One subsystem of SRR9219862.asm1 (Gibbons-Lab/2021_microbiome_course_data), a genome-scale metabolic model of an organism or community that the file does not name: 413 reactions and 331 genes (part 1 of 3).
The model file names no subsystems; reactions are grouped by the subsystem or pathway that their identifiers have in BiGG, VMH, KEGG or MetaCyc, so a group may be only a fragment of its pathway.

1. 1,2 diacylglycerol transport via flipping (periplasm to cytoplasm, n-C14:0)
   1,2-Diacyl-sn-glycerol (ditetradecanoyl, n-C14:0) [periplasm] -> 1,2-Diacyl-sn-glycerol (ditetradecanoyl, n-C14:0) [cytosol]
   MetaNetX MNXR94676

2. 1,2 diacylglycerol transport via flipping (periplasm to cytoplasm, n-C16:0)
   1,2-Diacyl-sn-glycerol (dihexadecanoyl, n-C16:0) [periplasm] -> 1,2-Diacyl-sn-glycerol (dihexadecanoyl, n-C16:0) [cytosol]
   MetaNetX MNXR94678

3. 1,2 diacylglycerol transport via flipping (periplasm to cytoplasm, n-C18:0)
   1,2-Diacyl-sn-glycerol (dioctadecanoyl, n-C18:0) [periplasm] -> 1,2-Diacyl-sn-glycerol (dioctadecanoyl, n-C18:0) [cytosol]
   MetaNetX MNXR94680

4. 1,2 diacylglycerol transport via flipping (periplasm to cytoplasm, n-C18:1)
   1,2-Diacyl-sn-glycerol (dioctadec-11-enoyl, n-C18:1) [periplasm] -> 1,2-Diacyl-sn-glycerol (dioctadec-11-enoyl, n-C18:1) [cytosol]
   MetaNetX MNXR94681

5. (R)-Propane-1,2-diol facilitated transport (periplasm)
   (R)-Propane-1,2-diol [periplasm] <-> (R)-Propane-1,2-diol [cytosol]
   Genes: k141_376_2
   MetaNetX MNXR94683

6. (S)-Propane-1,2-diol facilitated transport (periplasm)
   (S)-Propane-1,2-diol [periplasm] <-> (S)-Propane-1,2-diol [cytosol]
   Genes: k141_376_2
   MetaNetX MNXR94684

7. 1,4-alpha-D-glucan transport via ABC system (periplasm)
   1,4-alpha-D-glucan [periplasm] + ATP [cytosol] + H2O [cytosol] -> 1,4-alpha-D-glucan [cytosol] + ADP [cytosol] + H+ [cytosol] + Phosphate [cytosol]
   Genes: k141_330_30 and k141_330_31 and k141_330_32 and k141_330_33
   MetaNetX MNXR94693

8. 2,3-diaminopropionate transport in via proton symport
   2,3-diaminopropionate [periplasm] + H+ [periplasm] -> 2,3-diaminopropionate [cytosol] + H+ [cytosol]
   MetaNetX MNXR94727

9. 2 5 diketo D gluconate transport via proton symport  reversible  periplasm
   2,5-diketo-D-gluconate [periplasm] + H+ [periplasm] -> 2,5-diketo-D-gluconate [cytosol] + H+ [cytosol]

10. 2-Acyl-sn-glycero-3-phosphatidate (n-C12:0) transporter via facilitated diffusion (periplasm)
   2-dodecanoyl-sn-glycerol 3-phosphate [periplasm] -> 2-dodecanoyl-sn-glycerol 3-phosphate [cytosol]
   Genes: k141_806_22
   MetaNetX MNXR94743

11. 2-Acyl-sn-glycero-3-phosphatidate (n-C14:1) transporter via facilitated diffusion (periplasm)
   2-tetradec-7-enoyl-sn-glycerol 3-phosphate [periplasm] -> 2-tetradec-7-enoyl-sn-glycerol 3-phosphate [cytosol]
   Genes: k141_806_22
   MetaNetX MNXR94745

12. 2-Acyl-sn-glycero-3-phosphatidate (n-C16:1) transporter via facilitated diffusion (periplasm)
   2-hexadec-9-enoyl-sn-glycerol 3-phosphate [periplasm] -> 2-hexadec-9-enoyl-sn-glycerol 3-phosphate [cytosol]
   Genes: k141_806_22
   MetaNetX MNXR94747

13. 2-Acyl-sn-glycero-3-phosphoethanolamine (n-C12:0) transporter via facilitated diffusion (periplasm)
   2-Acyl-sn-glycero-3-phosphoethanolamine (n-C12:0) [periplasm] -> 2-Acyl-sn-glycero-3-phosphoethanolamine (n-C12:0) [cytosol]
   Genes: k141_806_22
   MetaNetX MNXR94750

14. 2-Acyl-sn-glycero-3-phosphoethanolamine (n-C14:0) transporter via facilitated diffusion (periplasm)
   2-Acyl-sn-glycero-3-phosphoethanolamine (n-C14:0) [periplasm] -> 2-Acyl-sn-glycero-3-phosphoethanolamine (n-C14:0) [cytosol]
   Genes: k141_806_22
   MetaNetX MNXR94751

15. 2-Acyl-sn-glycero-3-phosphoethanolamine (n-C14:1) transporter via facilitated diffusion (periplasm)
   2-Acyl-sn-glycero-3-phosphoethanolamine (n-C14:1) [periplasm] -> 2-Acyl-sn-glycero-3-phosphoethanolamine (n-C14:1) [cytosol]
   Genes: k141_806_22
   MetaNetX MNXR94752

16. 2-Acyl-sn-glycero-3-phosphoethanolamine (n-C16:0) transporter via facilitated diffusion (periplasm)
   2-Acyl-sn-glycero-3-phosphoethanolamine (n-C16:0) [periplasm] -> 2-Acyl-sn-glycero-3-phosphoethanolamine (n-C16:0) [cytosol]
   Genes: k141_806_22
   MetaNetX MNXR94753

17. 2-Acyl-sn-glycero-3-phosphoethanolamine (n-C16:1) transporter via facilitated diffusion (periplasm)
   2-Acyl-sn-glycero-3-phosphoethanolamine (n-C16:1) [periplasm] -> 2-Acyl-sn-glycero-3-phosphoethanolamine (n-C16:1) [cytosol]
   Genes: k141_806_22
   MetaNetX MNXR94754

18. 2-Acyl-sn-glycero-3-phosphoethanolamine (n-C18:0) transporter via facilitated diffusion (periplasm)
   2-Acyl-sn-glycero-3-phosphoethanolamine (n-C18:0) [periplasm] -> 2-Acyl-sn-glycero-3-phosphoethanolamine (n-C18:0) [cytosol]
   Genes: k141_806_22
   MetaNetX MNXR94755

19. 2-Acyl-sn-glycero-3-phosphoethanolamine (n-C18:1) transporter via facilitated diffusion (periplasm)
   2-Acyl-sn-glycero-3-phosphoethanolamine (n-C18:1) [periplasm] -> 2-Acyl-sn-glycero-3-phosphoethanolamine (n-C18:1) [cytosol]
   Genes: k141_806_22
   MetaNetX MNXR94756

20. 2-Acyl-sn-glycero-3-phosphoglycerol (n-C12:0) transporter via facilitated diffusion (periplasm)
   2-Acyl-sn-glycero-3-phosphoglycerol (n-C12:0) [periplasm] -> 2-Acyl-sn-glycero-3-phosphoglycerol (n-C12:0) [cytosol]
   Genes: k141_806_22
   MetaNetX MNXR94764

21. 2-Acyl-sn-glycero-3-phosphoglycerol (n-C14:0) transporter via facilitated diffusion (periplasm)
   2-Acyl-sn-glycero-3-phosphoglycerol (n-C14:0) [periplasm] -> 2-Acyl-sn-glycero-3-phosphoglycerol (n-C14:0) [cytosol]
   Genes: k141_806_22
   MetaNetX MNXR94765

22. 2-Acyl-sn-glycero-3-phosphoglycerol (n-C14:1) transporter via facilitated diffusion (periplasm)
   2-Acyl-sn-glycero-3-phosphoglycerol (n-C14:1) [periplasm] -> 2-Acyl-sn-glycero-3-phosphoglycerol (n-C14:1) [cytosol]
   Genes: k141_806_22
   MetaNetX MNXR94766

23. 2-Acyl-sn-glycero-3-phosphoglycerol (n-C16:0) transporter via facilitated diffusion (periplasm)
   2-Acyl-sn-glycero-3-phosphoglycerol (n-C16:0) [periplasm] -> 2-Acyl-sn-glycero-3-phosphoglycerol (n-C16:0) [cytosol]
   Genes: k141_806_22
   MetaNetX MNXR94767

24. 2-Acyl-sn-glycero-3-phosphoglycerol (n-C16:1) transporter via facilitated diffusion (periplasm)
   2-Acyl-sn-glycero-3-phosphoglycerol (n-C16:1) [periplasm] -> 2-Acyl-sn-glycero-3-phosphoglycerol (n-C16:1) [cytosol]
   Genes: k141_806_22
   MetaNetX MNXR94768

25. 2-Acyl-sn-glycero-3-phosphoglycerol (n-C18:0) transporter via facilitated diffusion (periplasm)
   2-Acyl-sn-glycero-3-phosphoglycerol (n-C18:0) [periplasm] -> 2-Acyl-sn-glycero-3-phosphoglycerol (n-C18:0) [cytosol]
   Genes: k141_806_22
   MetaNetX MNXR94769

26. 2-Acyl-sn-glycero-3-phosphoglycerol (n-C18:1) transporter via facilitated diffusion (periplasm)
   2-Acyl-sn-glycero-3-phosphoglycerol (n-C18:1) [periplasm] -> 2-Acyl-sn-glycero-3-phosphoglycerol (n-C18:1) [cytosol]
   Genes: k141_806_22
   MetaNetX MNXR94770

27. 2 ketogluconate transporter
   2-Dehydro-D-gluconate [periplasm] + H+ [periplasm] -> 2-Dehydro-D-gluconate [cytosol] + H+ [cytosol]
   Genes: k141_342_35
   MetaNetX MNXR94790

28. D Glycerate 2 phosphate phosphate antiporter periplasm
   D-Glycerate 2-phosphate [periplasm] + Phosphate [cytosol] -> D-Glycerate 2-phosphate [cytosol] + Phosphate [periplasm]
   Genes: k141_777_2
   MetaNetX MNXR94825

29. H+/Isovalerate symport (periplasm)
   3-Methylbutanoic acid [periplasm] + H+ [periplasm] -> 3-Methylbutanoic acid [cytosol] + H+ [cytosol]
   Genes: k141_330_78
   MetaNetX MNXR94916

30. Na+/Isovalerate symport (periplasm)
   3-Methylbutanoic acid [periplasm] + Sodium [periplasm] -> 3-Methylbutanoic acid [cytosol] + Sodium [cytosol]
   Genes: k141_330_78
   MetaNetX MNXR94917

31. 3OXOADPt LPAREN pp RPAREN
   3-Oxoadipate [periplasm] + H+ [periplasm] -> 3-Oxoadipate [cytosol] + H+ [cytosol]
   Genes: k141_553_5
   MetaNetX MNXR94969

32. 3 Phospho D glycerate phosphate antiporter periplasm
   3-Phospho-D-glycerate [periplasm] + Phosphate [cytosol] -> 3-Phospho-D-glycerate [cytosol] + Phosphate [periplasm]
   Genes: k141_777_2
   MetaNetX MNXR94972

33. P-aminobenzoyl glutamate:H+ symporter
   4-aminobenzoyl-glutamate [periplasm] + H+ [periplasm] -> 4-aminobenzoyl-glutamate [cytosol] + H+ [cytosol]

34. 4 hydroxyphenylacetate transport in via proton symport periplasm
   4-Hydroxyphenylacetate [periplasm] + H+ [periplasm] -> 4-Hydroxyphenylacetate [cytosol] + H+ [cytosol]
   Genes: k141_1080_13
   MetaNetX MNXR95020

35. 4 hydroxyphenylacetate transport in via proton symport periplasm
   4 Hydroxyphenylacetic acid C8H8O3 [periplasm] + H+ [periplasm] -> 4 Hydroxyphenylacetic acid C8H8O3 [cytosol] + H+ [cytosol]
   Genes: k141_1080_13
   MetaNetX MNXR137948

36. 4-hydroxy-L-threonine transport
   4-Hydroxy-L-threonine [periplasm] + H+ [periplasm] -> 4-Hydroxy-L-threonine [cytosol] + H+ [cytosol]
   Genes: k141_992_70
   MetaNetX MNXR95026

37. 4 Oxopentanoate transport via Na symport
   4 Oxopentanoate [periplasm] + Sodium [periplasm] -> 4 Oxopentanoate [cytosol] + Sodium [cytosol]
   Genes: k141_330_78

38. 5-Dehydro-D-gluconate transport via proton symport, reversible (periplasm)
   5-Dehydro-D-gluconate [periplasm] + H+ [periplasm] -> 5-Dehydro-D-gluconate [cytosol] + H+ [cytosol]
   Genes: k141_715_72
   Rhea 28819, 28820; MetaNetX MNXR95066

39. 5-Methylthio-D-ribose transport via proton symport (periplasm)
   5-Methylthio-D-ribose [periplasm] + H+ [periplasm] -> 5-Methylthio-D-ribose [cytosol] + H+ [cytosol]
   MetaNetX MNXR95090

40. Acetoacetate transport via proton symport  (periplasm)
   Acetoacetate [periplasm] + H+ [periplasm] -> Acetoacetate [cytosol] + H+ [cytosol]
   Genes: k141_84_10
   MetaNetX MNXR95207

41. Acetaldehyde reversible transport (periplasm)
   Acetaldehyde [periplasm] <-> Acetaldehyde [cytosol]
   Genes: none (spontaneous)
   MetaNetX MNXR95212

42. N-acetylneuraminate proton symport (periplasm)
   N-Acetylneuraminate [periplasm] + H+ [periplasm] -> N-Acetylneuraminate [cytosol] + H+ [cytosol]
   Genes: k141_992_162
   Rhea 28987, 28988; MetaNetX MNXR95291

43. Citrate transport via sodium symport  periplasm
   Cis-Aconitate [periplasm] + Sodium [periplasm] -> Cis-Aconitate [cytosol] + Sodium [cytosol]
   Genes: k141_89_80

44. Cisaconitate transport periplasm
   Cis-Aconitate [periplasm] -> Cis-Aconitate [cytosol]
   Genes: k141_89_80
   MetaNetX MNXR95381

45. O-Acetyl-L-serine export via facilitated transport
   O-Acetyl-L-serine [cytosol] -> O-Acetyl-L-serine [periplasm]
   Genes: k141_553_14 or k141_625_42
   Rhea 29659, 29660; MetaNetX MNXR95416

46. Acetate reversible transport via proton symport (periplasm)
   Acetate [periplasm] + H+ [periplasm] -> Acetate [cytosol] + H+ [cytosol]
   Genes: k141_330_78 or k141_337_1
   MetaNetX MNXR95429

47. Na+/Acetate symport (periplasm)
   Acetate [periplasm] + Sodium [periplasm] -> Acetate [cytosol] + Sodium [cytosol]
   Genes: k141_330_78
   MetaNetX MNXR95430

48. Acetate transport in via proton symport
   Acetate [periplasm] + 2 H+ [periplasm] -> Acetate [cytosol] + 2 H+ [cytosol]
   Genes: k141_74_7

49. Adenine transport via proton symport (reversible) (periplasm)
   Adenine [periplasm] + H+ [periplasm] -> Adenine [cytosol] + H+ [cytosol]
   Genes: k141_342_13 or k141_405_34 or k141_445_32
   Rhea 28719, 28720; MetaNetX MNXR95446

50. Adenosine transport in via proton symport (periplasm)
   Adenosine [periplasm] + H+ [periplasm] -> Adenosine [cytosol] + H+ [cytosol]
   Genes: k141_1080_140 or k141_595_118
   Rhea 29987, 29988; MetaNetX MNXR95461

51. AEP transport via ABC system periplasm
   2-Aminoethylphosphonate [periplasm] + ATP [cytosol] + H2O [cytosol] -> 2-Aminoethylphosphonate [cytosol] + ADP [cytosol] + H+ [cytosol] + Phosphate [cytosol]
   Genes: k141_1080_162 or (k141_337_55 and k141_903_64) or (k141_330_121 and k141_330_122 and k141_330_123)
   Rhea 32775, 32776; MetaNetX MNXR95498

52. 2-oxoglutarate reversible transport via symport (periplasm)
   2-Oxoglutarate [periplasm] + H+ [periplasm] -> 2-Oxoglutarate [cytosol] + H+ [cytosol]
   Genes: k141_553_5
   Rhea 29011, 29012; MetaNetX MNXR95661

53. D-alanyl-D-alanine (DalaDala) transport via ABC system (periplasm)
   D-Alanyl-D-alanine [periplasm] + ATP [cytosol] + H2O [cytosol] -> ADP [cytosol] + D-Alanyl-D-alanine [cytosol] + H+ [cytosol] + Phosphate [cytosol]
   Genes: (k141_1111_10 and k141_1208_9 and k141_1208_91 and k141_330_92) or (k141_1208_58 and k141_1208_9 and k141_1208_91 and k141_330_92) or (k141_1111_10 and k141_1111_11 and k141_1111_7 and k141_1111_8 and k141_1111_9) or (k141_1111_10 and k141_1208_58 and k141_1208_9 and k141_1208_91 and k141_330_92)
   MetaNetX MNXR95677

54. Allantoin transport in via proton symport (periplasm)
   Allantoin [periplasm] + H+ [periplasm] -> Allantoin [cytosol] + H+ [cytosol]
   Genes: k141_75_139
   MetaNetX MNXR95770

55. D-allose transport via ABC system (periplasm)
   D-Allose [periplasm] + ATP [cytosol] + H2O [cytosol] -> ADP [cytosol] + D-Allose [cytosol] + H+ [cytosol] + Phosphate [cytosol]
   Genes: k141_330_104 and k141_330_105 and k141_330_106
   MetaNetX MNXR95775

56. Ampicilin transport  periplasm
   Ampicillin [periplasm] -> Ampicillin [cytosol]

57. L-asparagine reversible transport via proton symport (periplasm)
   L-Asparagine [periplasm] + H+ [periplasm] -> L-Asparagine [cytosol] + H+ [cytosol]
   Genes: k141_399_5
   MetaNetX MNXR96066

58. Arsenate reversible transport via symport (periplasm)
   Arsenate [periplasm] + H+ [periplasm] -> Arsenate [cytosol] + H+ [cytosol]
   Genes: k141_373_33 or k141_901_15
   MetaNetX MNXR96074

59. L-aspartate transport via ABC system (periplasm), EC 3.6.3.21
   L-Aspartate [periplasm] + ATP [cytosol] + H2O [cytosol] -> ADP [cytosol] + L-Aspartate [cytosol] + H+ [cytosol] + Phosphate [cytosol]
   Genes: (k141_834_65 and k141_834_66 and k141_834_67 and k141_834_68) or (k141_992_212 and k141_992_213 and k141_992_214 and k141_992_215)
   Rhea 29039, 29040; MetaNetX MNXR96103

60. L-aspartate uptake via facillitated diffusion
   L-Aspartate [periplasm] <-> L-Aspartate [cytosol]
   Genes: k141_166_48

61. Succinate:aspartate antiporter (periplasm)
   L-Aspartate [periplasm] + Succinate [cytosol] <-> L-Aspartate [cytosol] + Succinate [periplasm]
   Genes: k141_330_140 or k141_660_5 or k141_834_42
   Rhea 29343, 29344; MetaNetX MNXR104611

62. Succinate transport via diffusion in (periplasm)
   Succinate [periplasm] <-> Succinate [cytosol]
   Genes: k141_166_48

63. Citrate transport via succinate antiport (periplasm)
   Citrate [periplasm] + Succinate [cytosol] -> Citrate [cytosol] + Succinate [periplasm]
   Genes: k141_834_33
   Rhea 28835, 28836; MetaNetX MNXR96752

64. Succinate transport via proton symport (2 H) (periplasm)
   2 H+ [periplasm] + Succinate [periplasm] -> 2 H+ [cytosol] + Succinate [cytosol]
   Genes: k141_337_1 or k141_74_7
   Rhea 29303, 29304; MetaNetX MNXR104620

65. Succinate:fumarate antiporter (periplasm)
   Fumarate [periplasm] + Succinate [cytosol] <-> Fumarate [cytosol] + Succinate [periplasm]
   Genes: k141_330_140 or k141_660_5 or k141_834_42
   Rhea 29323, 29324; MetaNetX MNXR104633

66. Fumarate transport via diffusion in (periplasm)
   Fumarate [periplasm] <-> Fumarate [cytosol]
   Genes: k141_166_48

67. Succintate transport via proton symport (3 H) (periplasm)
   3 H+ [periplasm] + Succinate [periplasm] -> 3 H+ [cytosol] + Succinate [cytosol]
   Genes: k141_330_140 or k141_660_5
   MetaNetX MNXR104621

68. Succinate:malate antiporter (periplasm)
   L-Malate [periplasm] + Succinate [cytosol] <-> L-Malate [cytosol] + Succinate [periplasm]
   Genes: k141_330_140 or k141_660_5 or k141_834_42
   Rhea 29327, 29328; MetaNetX MNXR97456

69. Succinate:D-tartrate antiporter (periplasm)
   Succinate [cytosol] + D-tartrate [periplasm] <-> Succinate [periplasm] + D-tartrate [cytosol]
   Genes: k141_330_140
   Rhea 34763, 34764; MetaNetX MNXR104642

70. Tartrate/succinate antiporter (periplasm)
   Succinate [cytosol] + L-tartrate [periplasm] <-> Succinate [periplasm] + L-tartrate [cytosol]
   Genes: k141_992_22
   Rhea 29259, 29260; MetaNetX MNXR104723

71. Aspartate transport via proton symport (2 H) (periplasm)
   L-Aspartate [periplasm] + 2 H+ [periplasm] -> L-Aspartate [cytosol] + 2 H+ [cytosol]
   Genes: k141_74_7
   Rhea 29287, 29288; MetaNetX MNXR96104

72. L-asparate transport via proton symport (3 H) (periplasm)
   L-Aspartate [periplasm] + 3 H+ [periplasm] -> L-Aspartate [cytosol] + 3 H+ [cytosol]
   Genes: k141_330_140 or k141_660_5
   MetaNetX MNXR96105

73. L-aspartate transport in via proton symport (periplasm)
   L-Aspartate [periplasm] + H+ [periplasm] -> L-Aspartate [cytosol] + H+ [cytosol]
   Genes: k141_330_88
   MetaNetX MNXR96106

74. Beta-alanine transport in via proton symport (periplasm)
   Beta-Alanine [periplasm] + H+ [periplasm] -> Beta-Alanine [cytosol] + H+ [cytosol]
   Genes: k141_1212_122 or k141_435_50 or k141_89_29
   Rhea 29459, 29460; MetaNetX MNXR96212

75. Bicarbonate transport via ABC system (periplasm)
   ATP [cytosol] + H2O [cytosol] + Bicarbonate [periplasm] -> ADP [cytosol] + H+ [cytosol] + Bicarbonate [cytosol] + Phosphate [cytosol]
   Genes: k141_75_4
   MetaNetX MNXR96227

76. Biotin transport via proton symport (periplasm)
   Biotin [periplasm] + H+ [periplasm] -> Biotin [cytosol] + H+ [cytosol]
   MetaNetX MNXR96334

77. Butanesulfonate transport via ABC system (periplasm)
   ATP [cytosol] + Butanesulfonate [periplasm] + H2O [cytosol] -> ADP [cytosol] + Butanesulfonate [cytosol] + H+ [cytosol] + Phosphate [cytosol]
   Genes: k141_588_12 or k141_75_4 or (k141_588_12 and k141_588_9) or (k141_75_4 and k141_75_5) or (k141_588_10 and k141_588_12 and k141_588_9) or (k141_75_3 and k141_75_4 and k141_75_5)
   MetaNetX MNXR96350

78. Butyrate transport via proton symport, reversible (periplasm)
   Butyrate (n-C4:0) [periplasm] + H+ [periplasm] -> Butyrate (n-C4:0) [cytosol] + H+ [cytosol]
   Genes: k141_330_78 or k141_84_10
   MetaNetX MNXR96353

79. Butyrate transport via sodium symport (periplasm)
   Butyrate (n-C4:0) [periplasm] + Sodium [periplasm] -> Butyrate (n-C4:0) [cytosol] + Sodium [cytosol]
   Genes: k141_330_78
   MetaNetX MNXR96354

80. Benzyl alcohol transport in via proton symport (periplasm)
   Benzyl alcohol [periplasm] + H+ [periplasm] -> Benzyl alcohol [cytosol] + H+ [cytosol]
   MetaNetX MNXR96360

81. Benzoate transport in via proton symport  2H
   Benzoate [periplasm] + 2 H+ [periplasm] -> Benzoate [cytosol] + 2 H+ [cytosol]
   Genes: k141_74_7

82. Calcium transport via ABC system (periplasm), EC 3.6.3.8
   ATP [cytosol] + Calcium [periplasm] + H2O [cytosol] -> ADP [cytosol] + Calcium [cytosol] + H+ [cytosol] + Phosphate [cytosol]
   Genes: k141_435_85
   Rhea 18105, 18106; MetaNetX MNXR96434

83. Catechol transport via diffusion   periplasm
   Catechol [periplasm] <-> Catechol [cytosol]
   MetaNetX MNXR96459

84. L-Cysteinylglycine (Cys-Gly) transport via ABC system (periplasm)
   ATP [cytosol] + Cys Gly [periplasm] + H2O [cytosol] -> ADP [cytosol] + Cys Gly [cytosol] + H+ [cytosol] + Phosphate [cytosol]
   Genes: k141_1111_10 and k141_1111_11 and k141_1111_7 and k141_1111_8 and k141_1111_9
   MetaNetX MNXR96656

85. Cinnamic acid transport  diffusion  periplasm
   Trans-Cinnamate [cytosol] <-> Trans-Cinnamate [periplasm]

86. Citrate transport via sodium symport  periplasm
   Citrate [periplasm] + Sodium [periplasm] -> Citrate [cytosol] + Sodium [cytosol]
   Genes: k141_89_80

87. Citrate proton symport periplasm
   Citrate [periplasm] + H+ [periplasm] -> Citrate [cytosol] + H+ [cytosol]
   Genes: k141_358_43 or k141_553_5
   Rhea 32123, 32124; MetaNetX MNXR96746

88. Citrate transport periplasm
   Citrate [periplasm] -> Citrate [cytosol]
   Genes: k141_89_80
   Rhea 33183, 33184; MetaNetX MNXR96756

89. Chloramphenicol transport via diffusion  periplasm to cytosol
   Chloramphenicol [periplasm] -> Chloramphenicol [cytosol]

90. CO2 transporter via diffusion (periplasm)
   CO2 [periplasm] <-> CO2 [cytosol]
   Genes: none (spontaneous)
   MetaNetX MNXR96810

91. Coprogen transport via ABC system (periplasm)
   ATP [cytosol] + Coprogen [periplasm] + H2O [cytosol] -> ADP [cytosol] + Coprogen [cytosol] + H+ [cytosol] + Phosphate [cytosol]
   Genes: k141_783_42 and k141_783_43 and k141_783_44
   MetaNetX MNXR96873

92. Creatine transport via proton symport  reversible  periplasm
   Creatine cytosol [periplasm] + H+ [periplasm] -> Creatine cytosol [cytosol] + H+ [cytosol]
   Genes: k141_330_128

93. L-carnitine transport via ABC system (periplasm)
   ATP [cytosol] + L-Carnitine [periplasm] + H2O [cytosol] -> ADP [cytosol] + L-Carnitine [cytosol] + H+ [cytosol] + Phosphate [cytosol]
   Genes: (k141_1212_105 and k141_1212_106) or (k141_84_103 and k141_84_104) or (k141_1212_104 and k141_1212_105 and k141_1212_106)
   Rhea 38719, 38720; MetaNetX MNXR96905

94. L-carnitine outward transport (H+ antiport)
   L-Carnitine [periplasm] + H+ [periplasm] -> L-Carnitine [cytosol] + H+ [cytosol]
   Genes: k141_330_128
   MetaNetX MNXR96907

95. Carnitine/butyrobetaine antiporter (periplasm)
   L-Carnitine [periplasm] + Gamma-butyrobetaine [cytosol] -> L-Carnitine [cytosol] + Gamma-butyrobetaine [periplasm]
   Genes: k141_337_29
   Rhea 29427, 29428; MetaNetX MNXR96908

96. Cytosine transport in via proton symport (periplasm)
   Cytosine [periplasm] + H+ [periplasm] -> Cytosine [cytosol] + H+ [cytosol]
   Genes: k141_759_13
   Rhea 29935, 29936; MetaNetX MNXR96929

97. Crotonobetaine transport via ABC system (periplasm)
   ATP [cytosol] + Crotonobetaine [periplasm] + H2O [cytosol] -> ADP [cytosol] + Crotonobetaine [cytosol] + H+ [cytosol] + Phosphate [cytosol]
   Genes: k141_1212_104 and k141_1212_105 and k141_1212_106
   MetaNetX MNXR96938

98. Cronobetaine outward transport (H+ antiport)
   Crotonobetaine [periplasm] + H+ [periplasm] <-> Crotonobetaine [cytosol] + H+ [cytosol]
   Genes: k141_330_128
   MetaNetX MNXR96939

99. Copper transport via ABC system (periplasm), EC 3.6.3.4
   ATP [cytosol] + Copper [periplasm] + H2O [cytosol] -> ADP [cytosol] + Copper [cytosol] + H+ [cytosol] + Phosphate [cytosol]
   Genes: k141_75_115 or (k141_902_63 and k141_902_64)
   Rhea 10376, 10377; MetaNetX MNXR96952

100. Cyanate transport via proton symport  periplasm
   Hydrogen cyanide [periplasm] + H+ [periplasm] -> Hydrogen cyanide [cytosol] + H+ [cytosol]
   Genes: k141_902_127

101. Cyanate transport via proton symport (periplasm)
   Cyanate [periplasm] + H+ [periplasm] -> Cyanate [cytosol] + H+ [cytosol]
   Rhea 29231, 29232; MetaNetX MNXR96962

102. D-cysteine uptake via ABC system (periplasm)
   ATP [cytosol] + D-Cysteine [periplasm] + H2O [cytosol] -> ADP [cytosol] + D-Cysteine [cytosol] + H+ [cytosol] + Phosphate [cytosol]
   MetaNetX MNXR96996

103. Cytidine transport in via proton symport (periplasm)
   Cytidine [periplasm] + H+ [periplasm] -> Cytidine [cytosol] + H+ [cytosol]
   Genes: k141_1080_140 or k141_595_118
   Rhea 29983, 29984; MetaNetX MNXR97044

104. Deoxyadenosine transport in via proton symport (periplasm)
   Deoxyadenosine [periplasm] + H+ [periplasm] -> Deoxyadenosine [cytosol] + H+ [cytosol]
   Genes: k141_1080_140 or k141_595_118
   Rhea 29979, 29980; MetaNetX MNXR97080

105. D-alanine transport via ABC peptide transporter
   D-Alanine [periplasm] + ATP [cytosol] + H2O [cytosol] -> ADP [cytosol] + D-Alanine [cytosol] + H+ [cytosol] + Phosphate [cytosol]
   Genes: k141_715_117 and k141_715_118 and k141_715_119 and k141_715_120 and k141_715_123

106. D-alanine transport in via proton symport (periplasm)
   D-Alanine [periplasm] + H+ [periplasm] -> D-Alanine [cytosol] + H+ [cytosol]
   Genes: k141_435_50 or k141_89_29
   Rhea 28903, 28904; MetaNetX MNXR97135

107. M-diaminopimelic acid ABC transport (periplasm)
   Meso-2,6-Diaminoheptanedioate [periplasm] + ATP [cytosol] + H2O [cytosol] -> Meso-2,6-Diaminoheptanedioate [cytosol] + ADP [cytosol] + H+ [cytosol] + Phosphate [cytosol]
   Genes: k141_298_7
   MetaNetX MNXR97146

108. Deoxycytidine transport in via proton symport (periplasm)
   Deoxycytidine [periplasm] + H+ [periplasm] -> Deoxycytidine [cytosol] + H+ [cytosol]
   Genes: k141_1080_140 or k141_595_118
   Rhea 29975, 29976; MetaNetX MNXR97209

109. 2-dehydro-3-deoxy-D-gluconate transport via proton symport, reversible (periplasm)
   2-Dehydro-3-deoxy-D-gluconate [periplasm] + H+ [periplasm] -> 2-Dehydro-3-deoxy-D-gluconate [cytosol] + H+ [cytosol]
   Genes: k141_376_19
   Rhea 29943, 29944; MetaNetX MNXR138207

110. Deoxyguanosine transport in via proton symport (periplasm)
   Deoxyguanosine [periplasm] + H+ [periplasm] -> Deoxyguanosine [cytosol] + H+ [cytosol]
   Genes: k141_595_118
   MetaNetX MNXR97325

111. Deoxyinosine transport in via proton symport (periplasm)
   Deoxyinosine [periplasm] + H+ [periplasm] -> Deoxyinosine [cytosol] + H+ [cytosol]
   Genes: k141_595_118
   Rhea 29971, 29972; MetaNetX MNXR97465

112. Deoxy D ribose transport via proton symport periplasm
   Deoxyribose [periplasm] + H+ [periplasm] -> Deoxyribose [cytosol] + H+ [cytosol]
   Genes: k141_144_22
   MetaNetX MNXR97784

113. D-serine transport in via proton symport (periplasm)
   H+ [periplasm] + D-Serine [periplasm] -> H+ [cytosol] + D-Serine [cytosol]
   Genes: k141_435_50 or k141_89_29
   MetaNetX MNXR97798

114. Deoxyuridine transport in via proton symport (periplasm)
   Deoxyuridine [periplasm] + H+ [periplasm] -> Deoxyuridine [cytosol] + H+ [cytosol]
   Genes: k141_1080_140 or k141_595_118
   Rhea 29967, 29968; MetaNetX MNXR97820

115. 1-deoxy-d-xyluose transport
   1-deoxy-D-xylulose [periplasm] + H+ [periplasm] -> 1-deoxy-D-xylulose [cytosol] + H+ [cytosol]
   MetaNetX MNXR97834

116. D-lactate transport via proton symport (periplasm)
   H+ [periplasm] + D-Lactate [periplasm] -> H+ [cytosol] + D-Lactate [cytosol]
   Genes: k141_332_8 or k141_402_43
   MetaNetX MNXR97838

117. Ethanolamine transport in via proton symport
   Ethanolamine [periplasm] + H+ [periplasm] -> Ethanolamine [cytosol] + H+ [cytosol]
   Genes: k141_1080_181
   MetaNetX MNXR97975

118. Ethanesulfonate transport via ABC system (periplasm)
   ATP [cytosol] + Ethanesulfonate [periplasm] + H2O [cytosol] -> ADP [cytosol] + Ethanesulfonate [cytosol] + H+ [cytosol] + Phosphate [cytosol]
   Genes: k141_588_12 or k141_75_4 or (k141_588_12 and k141_588_9) or (k141_75_4 and k141_75_5) or (k141_588_10 and k141_588_12 and k141_588_9) or (k141_75_3 and k141_75_4 and k141_75_5)
   MetaNetX MNXR97977

119. Ethanol reversible transport via diffusion (periplasm)
   Ethanol [periplasm] <-> Ethanol [cytosol]
   Genes: none (spontaneous)
   Rhea 35267, 35268; MetaNetX MNXR97980

120. Fructose-6-phosphate transport via phosphate antiport (periplasm)
   D-Fructose 6-phosphate [periplasm] + 2 Phosphate [cytosol] -> D-Fructose 6-phosphate [cytosol] + 2 Phosphate [periplasm]
   Genes: k141_342_15
   MetaNetX MNXR99079

121. Fatty-acid--CoA ligase (butanoate transport via vectoral Co-A coupling)
   ATP [cytosol] + Butyrate (n-C4:0) [periplasm] + CoA [cytosol] + H+ [periplasm] -> AMP [cytosol] + Butanoyl-CoA [cytosol] + H+ [cytosol] + Diphosphate [cytosol]
   Genes: k141_95_24
   MetaNetX MNXR99201

122. Fatty-acid--CoA ligase (isovalerate transport via vectoral Co-A coupling)
   3-Methylbutanoic acid [periplasm] + ATP [cytosol] + CoA [cytosol] + H+ [periplasm] -> AMP [cytosol] + H+ [cytosol] + Isovaleryl-CoA [cytosol] + Diphosphate [cytosol]
   Genes: k141_95_24
   MetaNetX MNXR99202

123. Fatty-acid--CoA ligase (pentanoate / valerate transport via vectoral Co-A coupling)
   ATP [cytosol] + CoA [cytosol] + H+ [periplasm] + Pentanoate [periplasm] -> AMP [cytosol] + H+ [cytosol] + Diphosphate [cytosol] + Pentanoyl-CoA [cytosol]
   Genes: k141_902_118 or k141_902_213 or k141_95_24
   MetaNetX MNXR99203

124. FAD transporter, periplasm
   FAD [cytosol] -> FAD [periplasm]
   Genes: k141_1025_10

125. Formaldehyde transport via diffusion (periplasm)
   Formaldehyde [periplasm] <-> Formaldehyde [cytosol]
   Genes: none (spontaneous)
   MetaNetX MNXR99238

126. Iron (III) transport via ABC system (GTP) (periplasm)
   Iron (Fe3+) [periplasm] + GTP [cytosol] + H2O [cytosol] -> Iron (Fe3+) [cytosol] + GDP [cytosol] + H+ [cytosol] + Phosphate [cytosol]
   Genes: k141_715_66
   MetaNetX MNXR99513

127. Enterochelin transport2 via ABC system periplasm
   ATP [cytosol] + Enterochelin [cytosol] + H2O [cytosol] -> ADP [cytosol] + Enterochelin [periplasm] + H+ [cytosol] + Phosphate [cytosol]
   Genes: k141_1217_4 or k141_903_11
   MetaNetX MNXR99542

128. Enterochelin transport (secretion)
   Enterochelin [cytosol] + H+ [periplasm] -> Enterochelin [periplasm] + H+ [cytosol]
   Genes: k141_834_12
   Rhea 29435, 29436; MetaNetX MNXR99550

129. FMN transporter, periplasm
   FMN C17H19N4O9P [cytosol] -> FMN C17H19N4O9P [periplasm]
   Genes: k141_1025_10

130. Fructoselysine transport via proton symport (periplasm)
   Fructoselysine [periplasm] + H+ [periplasm] -> Fructoselysine [cytosol] + H+ [cytosol]
   MetaNetX MNXR99656

131. D-fructuronate transport via proton symport, reversible (periplasm)
   D-Fructuronate [periplasm] + H+ [periplasm] -> D-Fructuronate [cytosol] + H+ [cytosol]
   Genes: k141_155_95
   Rhea 28871, 28872; MetaNetX MNXR99658

132. L-fucose transport via proton symport (periplasm)
   L-Fucose [periplasm] + H+ [periplasm] -> L-Fucose [cytosol] + H+ [cytosol]
   Genes: k141_144_22
   MetaNetX MNXR99703

133. Fumarate transport via proton symport (2 H) (periplasm)
   Fumarate [periplasm] + 2 H+ [periplasm] -> Fumarate [cytosol] + 2 H+ [cytosol]
   Genes: k141_74_7
   Rhea 29331, 29332; MetaNetX MNXR99711

134. Fumarate transport via proton symport (3 H) (periplasm)
   Fumarate [periplasm] + 3 H+ [periplasm] -> Fumarate [cytosol] + 3 H+ [cytosol]
   Genes: k141_330_140 or k141_660_5 or k141_834_42
   MetaNetX MNXR99712

135. Sn-glycerol-3-phosphocholine transport via ABC system (periplasm)
   ATP [cytosol] + Sn-Glycero-3-phosphocholine [periplasm] + H2O [cytosol] -> ADP [cytosol] + Sn-Glycero-3-phosphocholine [cytosol] + H+ [cytosol] + Phosphate [cytosol]
   Genes: k141_715_113 and k141_715_114 and k141_715_115 and k141_715_116
   MetaNetX MNXR99873

136. Sn-glycerol-3-phosphoethanolamine transport via ABC system (periplasm)
   ATP [cytosol] + Sn-Glycero-3-phosphoethanolamine [periplasm] + H2O [cytosol] -> ADP [cytosol] + Sn-Glycero-3-phosphoethanolamine [cytosol] + H+ [cytosol] + Phosphate [cytosol]
   Genes: k141_715_113 and k141_715_114 and k141_715_115 and k141_715_116
   MetaNetX MNXR99883

137. Sn-glycerol-3-phosphoglycerol transport via ABC system (periplasm)
   ATP [cytosol] + Glycerophosphoglycerol [periplasm] + H2O [cytosol] -> ADP [cytosol] + Glycerophosphoglycerol [cytosol] + H+ [cytosol] + Phosphate [cytosol]
   Genes: k141_715_113 and k141_715_114 and k141_715_115 and k141_715_116
   MetaNetX MNXR99885

138. Sn-glycerol-3-phosphoethanolamine transport via ABC system (periplasm)
   ATP [cytosol] + Sn-Glycero-3-phospho-1-inositol [periplasm] + H2O [cytosol] -> ADP [cytosol] + Sn-Glycero-3-phospho-1-inositol [cytosol] + H+ [cytosol] + Phosphate [cytosol]
   Genes: k141_715_113 and k141_715_114 and k141_715_115 and k141_715_116
   MetaNetX MNXR99887

139. Sn-glycerol-3-phosphoserine transport via ABC system (periplasm)
   ATP [cytosol] + Glycerophosphoserine [periplasm] + H2O [cytosol] -> ADP [cytosol] + Glycerophosphoserine [cytosol] + H+ [cytosol] + Phosphate [cytosol]
   Genes: k141_715_113 and k141_715_114 and k141_715_115 and k141_715_116
   MetaNetX MNXR99892

140. Glucose-6-phosphate transport via phosphate antiport (periplasm)
   D-Glucose 6-phosphate [periplasm] + 2 Phosphate [cytosol] -> D-Glucose 6-phosphate [cytosol] + 2 Phosphate [periplasm]
   Genes: k141_342_15
   MetaNetX MNXR99913

141. L-galactonate transport via proton symport (periplasm)
   L-Galactonate [periplasm] + H+ [periplasm] -> L-Galactonate [cytosol] + H+ [cytosol]
   Genes: k141_358_39
   Rhea 28823, 28824; MetaNetX MNXR99958

142. D-galactonate transport via proton symport (periplasm)
   D-Galactonate [periplasm] + H+ [periplasm] -> D-Galactonate [cytosol] + H+ [cytosol]
   Genes: k141_342_35
   Rhea 29835, 29836; MetaNetX MNXR99960

143. D-galactarte transport via proton symport, reversible (periplasm)
   D-Galactarate [periplasm] + H+ [periplasm] -> D-Galactarate [cytosol] + H+ [cytosol]
   Genes: k141_1080_13 or k141_144_10 or k141_342_35 or k141_992_76
   MetaNetX MNXR99962

144. D-galacturonate transport via proton symport, reversible (periplasm)
   D-Galacturonate [periplasm] + H+ [periplasm] -> D-Galacturonate [cytosol] + H+ [cytosol]
   Genes: k141_435_41 or k141_992_50 or (k141_901_46 and k141_901_48)
   MetaNetX MNXR100020

145. D-galactose transport via ABC system (periplasm), EC 3.6.3.17
   ATP [cytosol] + D-Galactose [periplasm] + H2O [cytosol] -> ADP [cytosol] + D-Galactose [cytosol] + H+ [cytosol] + Phosphate [cytosol]
   Genes: (k141_435_68 and k141_435_70 and k141_435_71) or (k141_84_83 and k141_84_84 and k141_84_85) or (k141_435_68 and k141_435_69 and k141_435_70 and k141_435_71)
   MetaNetX MNXR100023

146. D-galactose transport in via proton symport (periplasm)
   D-Galactose [periplasm] + H+ [periplasm] -> D-Galactose [cytosol] + H+ [cytosol]
   Genes: k141_595_97
   Rhea 29019, 29020; MetaNetX MNXR100026

147. D-Glucosamine 6-phosphate transport via phosphate antiport (periplasm)
   D-Glucosamine 6-phosphate [periplasm] + 2 Phosphate [cytosol] -> D-Glucosamine 6-phosphate [cytosol] + 2 Phosphate [periplasm]
   Genes: k141_342_15
   MetaNetX MNXR100032

148. D-gluconate transport via proton symport, reversible (periplasm)
   D-Gluconate [periplasm] + H+ [periplasm] -> D-Gluconate [cytosol] + H+ [cytosol]
   Genes: k141_155_95 or k141_715_101 or k141_715_72
   Rhea 28831, 28832; MetaNetX MNXR100209

149. D-glucarate transport via proton symport, reversible (periplasm)
   D-Glucarate [periplasm] + H+ [periplasm] -> D-Glucarate [cytosol] + H+ [cytosol]
   Genes: k141_1080_13 or k141_144_10 or k141_342_35 or k141_992_76
   MetaNetX MNXR100221

150. D-glucuronate transport via proton symport, reversible (periplasm)
   D-Glucuronate [periplasm] + H+ [periplasm] -> D-Glucuronate [cytosol] + H+ [cytosol]
   Genes: k141_376_19 or k141_435_41 or k141_992_50 or (k141_901_46 and k141_901_48)
   Rhea 28955, 28956; MetaNetX MNXR100234

151. D-glucose transport via ABC system (periplasm), EC 3.6.3.17
   ATP [cytosol] + D-Glucose [periplasm] + H2O [cytosol] -> ADP [cytosol] + D-Glucose [cytosol] + H+ [cytosol] + Phosphate [cytosol]
   Genes: (k141_715_113 and k141_715_114) or (k141_84_83 and k141_84_84 and k141_84_85)
   MetaNetX MNXR100236

Subsystem: Transport, Inner Membrane